Generated by homology with MetaCyc database (JunGeng/Microbiota-D3): photosynthetic 3-hydroxybutanoate biosynthesis (engineered)
Organism: Phocaeicola dorei DSM 17855
4 reactions and 5 genes.

1. 2,3-bisphosphoglycerate-independent phosphoglycerate mutase;2,3-bisphosphoglycerate-dependent phosphoglycerate mutase;cofactor-independent phosphoglycerate mutase (3PGAREARR-RXN), EC 5.4.2.12
   2-phospho-D-glycerate ⇌ 3-phospho-D-glycerate  (system)
   Genes: GKD17_RS03955 or gpmI

2. enolase;phosphoglycerate enolase;phosphopyruvate hydratase (2PGADEHYDRAT-RXN), EC 4.2.1.11
   2-phospho-D-glycerate ⇌ phosphoenolpyruvate + H2O  (system)
   Genes: eno or eno

3. pyruvate kinase (PEPDEPHOS-RXN), EC 2.7.1.40
   ADP + phosphoenolpyruvate + H+ → ATP + pyruvate  (system)
   Genes: pyk

4. pyruvate dehydrogenase (PYRUVDEH-RXN)
   CoA + NAD+ + pyruvate → acetyl-CoA + CO2 + NADH  (system)
   Genes: lpdA or lpdA